Organism: Rattus norvegicus
Category: Metabolic

## Reactions
1. NADH + Dihydroxyacetone phosphate + Hydrogen Ion => NAD + Glycerol 3-phosphate; enzyme: Glycerol-3-phosphate dehydrogenase [NAD(+)], cytoplasmic (Gpd1l)
2. Octanoyl-CoA + Glycerol 3-phosphate => Coenzyme A + LPA(8:0/0:0); enzyme: Glycerol-3-phosphate acyltransferase 2, mitochondrial (Gpat2)
3. Transport: LPA(8:0/0:0) [Mitochondrial Outer Membrane] => LPA(8:0/0:0) [Endoplasmic Reticulum Membrane]
4. LPA(8:0/0:0) + Isotridecanoyl-CoA => Coenzyme A + PA(8:0/i-13:0); enzyme: 1-acylglycerol-3-phosphate O-acyltransferase 1
5. Water + PA(8:0/i-13:0) => DG(8:0/i-13:0/0:0) + Phosphate; enzyme: Lipin 2
6. DG(8:0/i-13:0/0:0) + Isononadecanoyl-CoA => Coenzyme A + TG(8:0/i-13:0/i-19:0); enzyme: Diacylglycerol O-acyltransferase (Dgat1)

## Linked pathways
Glycolysis via Dihydroxyacetone phosphate

## Proteins
Glycerol-3-phosphate dehydrogenase [NAD(+)] (Gpd1l, D3ZAP9); Glycerol-3-phosphate acyltransferase 2, mitochondrial (Gpat2, D3ZI76); 1-acylglycerol-3-phosphate O-acyltransferase 1; Lipin 2; Diacylglycerol O-acyltransferase 1 (Dgat1, Q9ERM3)

## Metabolites
Coenzyme A; DG(8:0/i-13:0/0:0); Dihydroxyacetone phosphate; Glycerol 3-phosphate; Hydrogen Ion; Isononadecanoyl-CoA; Isotridecanoyl-CoA; LPA(8:0/0:0); NAD; NADH; Octanoyl-CoA; PA(8:0/i-13:0); Phosphate; TG(8:0/i-13:0/i-19:0); Water

## Description
A triglyceride (TG, triacylglycerol, TAG, or triacylglyceride) is an ester derived from glycerol and three fatty acids. Triglycerides are the main constituents of body fat in humans and other animals, as well as vegetable fat. They are also present in the blood to enable the bidirectional transference of adipose fat and blood glucose from the liver, and are a major component of human skin oils (Wikipedia). De novo biosynthesis of triglycerides is also known as the phosphatidic acid pathway, and it is mainly associated with the liver and adipose tissue. All membrane-localized enzymes are coloured dark green in the image. First, dihydroxyacetone phosphate (or glycerone phosphate) from glycolysis is used by the cytosolic enzyme glycerol-3-phosphate dehydrogenase [NAD(+)] to synthesize sn-glycerol 3-phosphate. Second, the mitochondrial outer membrane enzyme glycerol-3-phosphate acyltransferase esterifies an acyl-group to the sn-1 position of sn-glycerol 3-phosphate to form 1-acyl-sn-glycerol 3-phosphate (lysophosphatidic acid or LPA). The next three steps are localized to the endoplasmic reticulum membrane. The enzyme 1-acyl-sn-glycerol-3-phosphate acyltransferase converts LPA into phosphatidic acid (1,2-diacyl-sn-glycerol 3-phosphate) by esterifying an acyl-group to the sn-2 position of the glycerol backbone. Next, magnesium-dependent phosphatidate phosphatase catalyzes the conversion of phosphatidic acid into diacylglycerol. Last, the enzyme diacylglycerol O-acyltransferase synthesizes triacylglycerol from diacylglycerol and a fatty acyl-CoA.

Pathway: De Novo Triacylglycerol Biosynthesis TG(8:0/i-13:0/i-19:0) (SMP0106600, PW107641)